Fatty acid metabolism in Saccharomyces cerevisiae S288C (part 2 of 2)
Subsystem of ecYeastGEM_HiT (SysBioChalmers/workshops), a genome-scale metabolic model of Saccharomyces cerevisiae S288C. It holds 186 reactions and 24 genes.

95. B-hydroxyacyl-CoA dehydratase (trans-hexacos-2-enoyl-CoA) (No1) (r_2174No1)
   (S)-3-hydroxyhexacosanoyl-CoA [endoplasmic reticulum membrane] + 2.9551e-10 prot_P40857 [cytoplasm] => H2O [endoplasmic reticulum membrane] + trans-hexacos-2-enoyl-CoA [endoplasmic reticulum membrane]
   Genes: PHS1 [YJL097W]

96. trans-2-enoyl-CoA reductase (n-C26:0CoA) (No1) (r_2181No1)
   H+ [endoplasmic reticulum membrane] + NADPH [endoplasmic reticulum membrane] + trans-hexacos-2-enoyl-CoA [endoplasmic reticulum membrane] + 0.0064599 prot_Q99190 [cytoplasm] => NADP(+) [endoplasmic reticulum membrane] + hexacosanoyl-CoA [endoplasmic reticulum membrane]
   Genes: TSC13 [YDL015C]

97. B-hydroxyacyl-CoA dehydratase (trans-hexacos-2-enoyl-CoA) (reversible) (No1) (r_2174_REVNo1)
   H2O [endoplasmic reticulum membrane] + trans-hexacos-2-enoyl-CoA [endoplasmic reticulum membrane] + 2.9551e-10 prot_P40857 [cytoplasm] => (S)-3-hydroxyhexacosanoyl-CoA [endoplasmic reticulum membrane]
   Genes: PHS1 [YJL097W]

98. B-hydroxyacyl-CoA dehydratase (trans-tetracos-2-enoyl-CoA) (reversible) (No1) (r_2173_REVNo1)
   H2O [endoplasmic reticulum membrane] + trans-tetracos-2-enoyl-CoA [endoplasmic reticulum membrane] + 2.9551e-10 prot_P40857 [cytoplasm] => 3-hydroxytetracosanoyl-CoA [endoplasmic reticulum membrane]
   Genes: PHS1 [YJL097W]

99. elongase II or III (3-oxotetracosanoyl-CoA) (No2) (r_2159No2)
   0.00010288 prot_P40319 [cytoplasm] + pmet_r_2159 [endoplasmic reticulum membrane] => CO2 [endoplasmic reticulum membrane] + CoA [endoplasmic reticulum membrane] + 3-oxotetracosanoyl-CoA [endoplasmic reticulum membrane]
   Genes: ELO3 [YLR372W]

100. B-hydroxyacyl-CoA dehydratase (trans-docos-2-enoyl-CoA) (reversible) (No1) (r_2172_REVNo1)
   H2O [endoplasmic reticulum membrane] + trans-docos-2-enoyl-CoA [endoplasmic reticulum membrane] + 2.9551e-10 prot_P40857 [cytoplasm] => 3-hydroxydocosanoyl-CoA [endoplasmic reticulum membrane]
   Genes: PHS1 [YJL097W]

101. elongase II or III (3-oxodocosanoyl-CoA) (No2) (r_2158No2)
   0.00010288 prot_P40319 [cytoplasm] + pmet_r_2158 [endoplasmic reticulum membrane] => CO2 [endoplasmic reticulum membrane] + CoA [endoplasmic reticulum membrane] + 3-oxodocosanoyl-CoA [endoplasmic reticulum membrane]
   Genes: ELO3 [YLR372W]

102. B-hydroxyacyl-CoA dehydratase (trans-icos-2-enoyl-CoA) (reversible) (No1) (r_2171_REVNo1)
   H2O [endoplasmic reticulum membrane] + trans-icos-2-enoyl-CoA [endoplasmic reticulum membrane] + 2.9551e-10 prot_P40857 [cytoplasm] => 3-hydroxyicosanoyl-CoA [endoplasmic reticulum membrane]
   Genes: PHS1 [YJL097W]

103. elongase II or III (3-oxoicosanoyl-CoA) (No2) (r_2157No2)
   pmet_r_2157 [endoplasmic reticulum membrane] + 0.00010288 prot_P40319 [cytoplasm] => CO2 [endoplasmic reticulum membrane] + CoA [endoplasmic reticulum membrane] + 3-oxoicosanoyl-CoA [endoplasmic reticulum membrane]
   Genes: ELO3 [YLR372W]

104. stearoyl-CoA desaturase (n-C18:0CoA -> n-C18:1CoA), ER membrane (No1) (r_2183No1)
   H+ [endoplasmic reticulum membrane] + stearoyl-CoA [endoplasmic reticulum membrane] + oxygen [endoplasmic reticulum membrane] + NADH [endoplasmic reticulum membrane] + 0.00079365 prot_P21147 [cytoplasm] => 2 H2O [endoplasmic reticulum membrane] + NAD [endoplasmic reticulum membrane] + oleoyl-CoA [endoplasmic reticulum membrane]
   Genes: OLE1 [YGL055W]

105. fatty-acid--CoA ligase (octadecenoate), ER membrane (reversible) (arm) (arm_r_2199_REV)
   oleoyl-CoA + AMP + diphosphate => pmet_r_2199_REV  (endoplasmic reticulum membrane)
   Genes: FAA4 [YMR246W] or FAA1 [YOR317W]

106. fatty-acid--CoA ligase (octadecenoate), ER membrane (reversible) (No1) (r_2199_REVNo1)
   0.00079271 prot_P47912 [cytoplasm] + pmet_r_2199_REV [endoplasmic reticulum membrane] => CoA [endoplasmic reticulum membrane] + ATP [endoplasmic reticulum membrane] + oleate [endoplasmic reticulum membrane]
   Genes: FAA4 [YMR246W]

107. fatty-acid--CoA ligase (octadecenoate), ER membrane (arm) (arm_r_2199)
   CoA + ATP + oleate => pmet_r_2199  (endoplasmic reticulum membrane)
   Genes: FAA4 [YMR246W] or FAA1 [YOR317W]

108. fatty-acid--CoA ligase (octadecenoate), ER membrane (No1) (r_2199No1)
   0.0095785 prot_P47912 [cytoplasm] + pmet_r_2199 [endoplasmic reticulum membrane] => oleoyl-CoA [endoplasmic reticulum membrane] + AMP [endoplasmic reticulum membrane] + diphosphate [endoplasmic reticulum membrane]
   Genes: FAA4 [YMR246W]

109. fatty-acid--CoA ligase (octadecenoate), ER membrane (No2) (r_2199No2)
   0.0095785 prot_P30624 [cytoplasm] + pmet_r_2199 [endoplasmic reticulum membrane] => oleoyl-CoA [endoplasmic reticulum membrane] + AMP [endoplasmic reticulum membrane] + diphosphate [endoplasmic reticulum membrane]
   Genes: FAA1 [YOR317W]

110. fatty-acid--CoA ligase (octadecenoate), ER membrane (reversible) (No2) (r_2199_REVNo2)
   0.00079271 prot_P30624 [cytoplasm] + pmet_r_2199_REV [endoplasmic reticulum membrane] => CoA [endoplasmic reticulum membrane] + ATP [endoplasmic reticulum membrane] + oleate [endoplasmic reticulum membrane]
   Genes: FAA1 [YOR317W]

111. fatty-acid--CoA ligase (octadecanoate), ER membrane (reversible) (arm) (arm_r_2198_REV)
   stearoyl-CoA + AMP + diphosphate => pmet_r_2198_REV  (endoplasmic reticulum membrane)
   Genes: FAA4 [YMR246W] or FAA1 [YOR317W]

112. fatty-acid--CoA ligase (octadecanoate), ER membrane (reversible) (No1) (r_2198_REVNo1)
   0.00079271 prot_P47912 [cytoplasm] + pmet_r_2198_REV [endoplasmic reticulum membrane] => CoA [endoplasmic reticulum membrane] + ATP [endoplasmic reticulum membrane] + stearate [endoplasmic reticulum membrane]
   Genes: FAA4 [YMR246W]

113. fatty-acid--CoA ligase (octadecanoate), ER membrane (arm) (arm_r_2198)
   CoA + ATP + stearate => pmet_r_2198  (endoplasmic reticulum membrane)
   Genes: FAA4 [YMR246W] or FAA1 [YOR317W]

114. fatty-acid--CoA ligase (octadecanoate), ER membrane (No1) (r_2198No1)
   0.0095785 prot_P47912 [cytoplasm] + pmet_r_2198 [endoplasmic reticulum membrane] => stearoyl-CoA [endoplasmic reticulum membrane] + AMP [endoplasmic reticulum membrane] + diphosphate [endoplasmic reticulum membrane]
   Genes: FAA4 [YMR246W]

115. fatty-acid--CoA ligase (octadecanoate), ER membrane (No2) (r_2198No2)
   0.0095785 prot_P30624 [cytoplasm] + pmet_r_2198 [endoplasmic reticulum membrane] => stearoyl-CoA [endoplasmic reticulum membrane] + AMP [endoplasmic reticulum membrane] + diphosphate [endoplasmic reticulum membrane]
   Genes: FAA1 [YOR317W]

116. fatty-acid--CoA ligase (octadecanoate), ER membrane (reversible) (No2) (r_2198_REVNo2)
   0.00079271 prot_P30624 [cytoplasm] + pmet_r_2198_REV [endoplasmic reticulum membrane] => CoA [endoplasmic reticulum membrane] + ATP [endoplasmic reticulum membrane] + stearate [endoplasmic reticulum membrane]
   Genes: FAA1 [YOR317W]

117. B-hydroxyacyl-CoA dehydratase (trans-octadec-2-enoyl-CoA) (reversible) (No1) (r_2170_REVNo1)
   H2O [endoplasmic reticulum membrane] + trans-octadec-2-enoyl-CoA [endoplasmic reticulum membrane] + 2.9551e-10 prot_P40857 [cytoplasm] => 3-hydroxyoctadecanoyl-CoA [endoplasmic reticulum membrane]
   Genes: PHS1 [YJL097W]

118. palmitoyl-CoA desaturase (n-C16:0CoA -> n-C16:1CoA), ER membrane (No1) (r_2182No1)
   H+ [endoplasmic reticulum membrane] + palmitoyl-CoA [endoplasmic reticulum membrane] + oxygen [endoplasmic reticulum membrane] + NADH [endoplasmic reticulum membrane] + 0.00055556 prot_P21147 [cytoplasm] => 2 H2O [endoplasmic reticulum membrane] + palmitoleoyl-CoA(4-) [endoplasmic reticulum membrane] + NAD [endoplasmic reticulum membrane]
   Genes: OLE1 [YGL055W]

119. fatty-acid--CoA ligase (hexadecenoate), ER membrane (reversible) (arm) (arm_r_2197_REV)
   palmitoleoyl-CoA(4-) + AMP + diphosphate => pmet_r_2197_REV  (endoplasmic reticulum membrane)
   Genes: FAA4 [YMR246W] or FAA1 [YOR317W]

120. fatty-acid--CoA ligase (hexadecenoate), ER membrane (reversible) (No1) (r_2197_REVNo1)
   0.00079271 prot_P47912 [cytoplasm] + pmet_r_2197_REV [endoplasmic reticulum membrane] => CoA [endoplasmic reticulum membrane] + ATP [endoplasmic reticulum membrane] + palmitoleate [endoplasmic reticulum membrane]
   Genes: FAA4 [YMR246W]

121. fatty-acid--CoA ligase (hexadecenoate), ER membrane (arm) (arm_r_2197)
   CoA + ATP + palmitoleate => pmet_r_2197  (endoplasmic reticulum membrane)
   Genes: FAA4 [YMR246W] or FAA1 [YOR317W]

122. fatty-acid--CoA ligase (hexadecenoate), ER membrane (No1) (r_2197No1)
   0.0095785 prot_P47912 [cytoplasm] + pmet_r_2197 [endoplasmic reticulum membrane] => palmitoleoyl-CoA(4-) [endoplasmic reticulum membrane] + AMP [endoplasmic reticulum membrane] + diphosphate [endoplasmic reticulum membrane]
   Genes: FAA4 [YMR246W]

123. fatty-acid--CoA ligase (hexadecenoate), ER membrane (No2) (r_2197No2)
   0.0095785 prot_P30624 [cytoplasm] + pmet_r_2197 [endoplasmic reticulum membrane] => palmitoleoyl-CoA(4-) [endoplasmic reticulum membrane] + AMP [endoplasmic reticulum membrane] + diphosphate [endoplasmic reticulum membrane]
   Genes: FAA1 [YOR317W]

124. fatty-acid--CoA ligase (hexadecenoate), ER membrane (reversible) (No2) (r_2197_REVNo2)
   0.00079271 prot_P30624 [cytoplasm] + pmet_r_2197_REV [endoplasmic reticulum membrane] => CoA [endoplasmic reticulum membrane] + ATP [endoplasmic reticulum membrane] + palmitoleate [endoplasmic reticulum membrane]
   Genes: FAA1 [YOR317W]

125. fatty-acid--CoA ligase (hexadecanoate), ER membrane (reversible) (arm) (arm_r_2196_REV)
   palmitoyl-CoA + AMP + diphosphate => pmet_r_2196_REV  (endoplasmic reticulum membrane)
   Genes: FAA4 [YMR246W] or FAA1 [YOR317W]

126. fatty-acid--CoA ligase (hexadecanoate), ER membrane (reversible) (No1) (r_2196_REVNo1)
   0.00079271 prot_P47912 [cytoplasm] + pmet_r_2196_REV [endoplasmic reticulum membrane] => CoA [endoplasmic reticulum membrane] + ATP [endoplasmic reticulum membrane] + palmitate [endoplasmic reticulum membrane]
   Genes: FAA4 [YMR246W]

127. fatty-acid--CoA ligase (hexadecanoate), ER membrane (arm) (arm_r_2196)
   CoA + ATP + palmitate => pmet_r_2196  (endoplasmic reticulum membrane)
   Genes: FAA4 [YMR246W] or FAA1 [YOR317W]

128. fatty-acid--CoA ligase (hexadecanoate), ER membrane (No1) (r_2196No1)
   0.0095785 prot_P47912 [cytoplasm] + pmet_r_2196 [endoplasmic reticulum membrane] => palmitoyl-CoA [endoplasmic reticulum membrane] + AMP [endoplasmic reticulum membrane] + diphosphate [endoplasmic reticulum membrane]
   Genes: FAA4 [YMR246W]

129. fatty-acid--CoA ligase (hexadecanoate), ER membrane (No2) (r_2196No2)
   0.0095785 prot_P30624 [cytoplasm] + pmet_r_2196 [endoplasmic reticulum membrane] => palmitoyl-CoA [endoplasmic reticulum membrane] + AMP [endoplasmic reticulum membrane] + diphosphate [endoplasmic reticulum membrane]
   Genes: FAA1 [YOR317W]

130. fatty-acid--CoA ligase (hexadecanoate), ER membrane (reversible) (No2) (r_2196_REVNo2)
   0.00079271 prot_P30624 [cytoplasm] + pmet_r_2196_REV [endoplasmic reticulum membrane] => CoA [endoplasmic reticulum membrane] + ATP [endoplasmic reticulum membrane] + palmitate [endoplasmic reticulum membrane]
   Genes: FAA1 [YOR317W]

131. B-hydroxyacyl-CoA dehydratase (trans-hexadec-2-enoyl-CoA) (reversible) (No1) (r_2169_REVNo1)
   H2O [endoplasmic reticulum membrane] + trans-hexadec-2-enoyl-CoA [endoplasmic reticulum membrane] + 2.9551e-10 prot_P40857 [cytoplasm] => (S)-3-hydroxypalmitoyl-CoA [endoplasmic reticulum membrane]
   Genes: PHS1 [YJL097W]

132. fatty-acid--CoA ligase (tetradecanoate), ER membrane (reversible) (arm) (arm_r_2195_REV)
   myristoyl-CoA + AMP + diphosphate => pmet_r_2195_REV  (endoplasmic reticulum membrane)
   Genes: FAA4 [YMR246W] or FAA1 [YOR317W]

133. fatty-acid--CoA ligase (tetradecanoate), ER membrane (reversible) (No1) (r_2195_REVNo1)
   0.00079271 prot_P47912 [cytoplasm] + pmet_r_2195_REV [endoplasmic reticulum membrane] => CoA [endoplasmic reticulum membrane] + ATP [endoplasmic reticulum membrane] + myristate [endoplasmic reticulum membrane]
   Genes: FAA4 [YMR246W]

134. fatty-acid--CoA ligase (tetradecanoate), ER membrane (arm) (arm_r_2195)
   CoA + ATP + myristate => pmet_r_2195  (endoplasmic reticulum membrane)
   Genes: FAA4 [YMR246W] or FAA1 [YOR317W]

135. fatty-acid--CoA ligase (tetradecanoate), ER membrane (No1) (r_2195No1)
   pmet_r_2195 [endoplasmic reticulum membrane] + 0.0095785 prot_P47912 [cytoplasm] => myristoyl-CoA [endoplasmic reticulum membrane] + AMP [endoplasmic reticulum membrane] + diphosphate [endoplasmic reticulum membrane]
   Genes: FAA4 [YMR246W]

136. fatty-acid--CoA ligase (tetradecanoate), ER membrane (No2) (r_2195No2)
   0.0095785 prot_P30624 [cytoplasm] + pmet_r_2195 [endoplasmic reticulum membrane] => myristoyl-CoA [endoplasmic reticulum membrane] + AMP [endoplasmic reticulum membrane] + diphosphate [endoplasmic reticulum membrane]
   Genes: FAA1 [YOR317W]

137. fatty-acid--CoA ligase (tetradecanoate), ER membrane (reversible) (No2) (r_2195_REVNo2)
   0.00079271 prot_P30624 [cytoplasm] + pmet_r_2195_REV [endoplasmic reticulum membrane] => CoA [endoplasmic reticulum membrane] + ATP [endoplasmic reticulum membrane] + myristate [endoplasmic reticulum membrane]
   Genes: FAA1 [YOR317W]

138. B-hydroxyacyl-CoA dehydratase (trans-tetradec-2-enoyl-CoA) (reversible) (No1) (r_2168_REVNo1)
   H2O [endoplasmic reticulum membrane] + trans-tetradec-2-enoyl-CoA [endoplasmic reticulum membrane] + 2.9551e-10 prot_P40857 [cytoplasm] => (S)-3-hydroxytetradecanoyl-CoA [endoplasmic reticulum membrane]
   Genes: PHS1 [YJL097W]

139. fatty-acid--CoA ligase (dodecanoate), ER membrane (No1) (r_2194No1)
   CoA [endoplasmic reticulum membrane] + ATP [endoplasmic reticulum membrane] + laurate [endoplasmic reticulum membrane] + 0.0095785 prot_P30624 [cytoplasm] => lauroyl-CoA [endoplasmic reticulum membrane] + AMP [endoplasmic reticulum membrane] + diphosphate [endoplasmic reticulum membrane]
   Genes: FAA1 [YOR317W]

140. fatty-acid--CoA ligase (dodecanoate), ER membrane (reversible) (No1) (r_2194_REVNo1)
   lauroyl-CoA [endoplasmic reticulum membrane] + AMP [endoplasmic reticulum membrane] + diphosphate [endoplasmic reticulum membrane] + 0.00079271 prot_P30624 [cytoplasm] => CoA [endoplasmic reticulum membrane] + ATP [endoplasmic reticulum membrane] + laurate [endoplasmic reticulum membrane]
   Genes: FAA1 [YOR317W]

141. fatty-acid--CoA ligase (dodecanoate), lipid particle (No1) (r_2200No1)
   CoA [lipid particle] + ATP [lipid particle] + laurate [lipid particle] + 0.0095785 prot_P30624 [cytoplasm] => diphosphate [lipid particle] + AMP [lipid particle] + lauroyl-CoA [lipid particle]
   Genes: FAA1 [YOR317W]

142. fatty-acid--CoA ligase (dodecanoate), lipid particle (reversible) (No1) (r_2200_REVNo1)
   diphosphate [lipid particle] + AMP [lipid particle] + lauroyl-CoA [lipid particle] + 0.00079271 prot_P30624 [cytoplasm] => CoA [lipid particle] + ATP [lipid particle] + laurate [lipid particle]
   Genes: FAA1 [YOR317W]

143. fatty-acid--CoA ligase (tetradecanoate), lipid particle (arm) (arm_r_2201)
   CoA + ATP + myristate => pmet_r_2201  (lipid particle)
   Genes: FAA4 [YMR246W] or FAA1 [YOR317W]

144. fatty-acid--CoA ligase (tetradecanoate), lipid particle (No1) (r_2201No1)
   0.0095785 prot_P47912 [cytoplasm] + pmet_r_2201 [lipid particle] => diphosphate [lipid particle] + AMP [lipid particle] + myristoyl-CoA [lipid particle]
   Genes: FAA4 [YMR246W]

145. fatty-acid--CoA ligase (tetradecanoate), lipid particle (reversible) (arm) (arm_r_2201_REV)
   diphosphate + AMP + myristoyl-CoA => pmet_r_2201_REV  (lipid particle)
   Genes: FAA4 [YMR246W] or FAA1 [YOR317W]

146. fatty-acid--CoA ligase (tetradecanoate), lipid particle (reversible) (No1) (r_2201_REVNo1)
   0.00079271 prot_P47912 [cytoplasm] + pmet_r_2201_REV [lipid particle] => CoA [lipid particle] + ATP [lipid particle] + myristate [lipid particle]
   Genes: FAA4 [YMR246W]

147. fatty-acid--CoA ligase (tetradecanoate), lipid particle (reversible) (No2) (r_2201_REVNo2)
   0.00079271 prot_P30624 [cytoplasm] + pmet_r_2201_REV [lipid particle] => CoA [lipid particle] + ATP [lipid particle] + myristate [lipid particle]
   Genes: FAA1 [YOR317W]

148. fatty-acid--CoA ligase (tetradecanoate), lipid particle (No2) (r_2201No2)
   0.0095785 prot_P30624 [cytoplasm] + pmet_r_2201 [lipid particle] => diphosphate [lipid particle] + AMP [lipid particle] + myristoyl-CoA [lipid particle]
   Genes: FAA1 [YOR317W]

149. fatty-acid--CoA ligase (hexadecanoate), lipid particle (arm) (arm_r_2202)
   CoA + ATP + palmitate => pmet_r_2202  (lipid particle)
   Genes: FAA4 [YMR246W] or FAA1 [YOR317W]

150. fatty-acid--CoA ligase (hexadecanoate), lipid particle (No1) (r_2202No1)
   0.0095785 prot_P47912 [cytoplasm] + pmet_r_2202 [lipid particle] => diphosphate [lipid particle] + AMP [lipid particle] + palmitoyl-CoA [lipid particle]
   Genes: FAA4 [YMR246W]

151. fatty-acid--CoA ligase (hexadecanoate), lipid particle (reversible) (arm) (arm_r_2202_REV)
   diphosphate + AMP + palmitoyl-CoA => pmet_r_2202_REV  (lipid particle)
   Genes: FAA4 [YMR246W] or FAA1 [YOR317W]

152. fatty-acid--CoA ligase (hexadecanoate), lipid particle (reversible) (No1) (r_2202_REVNo1)
   0.00079271 prot_P47912 [cytoplasm] + pmet_r_2202_REV [lipid particle] => CoA [lipid particle] + ATP [lipid particle] + palmitate [lipid particle]
   Genes: FAA4 [YMR246W]

153. fatty-acid--CoA ligase (hexadecanoate), lipid particle (reversible) (No2) (r_2202_REVNo2)
   0.00079271 prot_P30624 [cytoplasm] + pmet_r_2202_REV [lipid particle] => CoA [lipid particle] + ATP [lipid particle] + palmitate [lipid particle]
   Genes: FAA1 [YOR317W]

154. fatty-acid--CoA ligase (hexadecanoate), lipid particle (No2) (r_2202No2)
   0.0095785 prot_P30624 [cytoplasm] + pmet_r_2202 [lipid particle] => diphosphate [lipid particle] + AMP [lipid particle] + palmitoyl-CoA [lipid particle]
   Genes: FAA1 [YOR317W]

155. fatty-acid--CoA ligase (hexadecenoate), lipid particle (arm) (arm_r_2203)
   CoA + ATP + palmitoleate => pmet_r_2203  (lipid particle)
   Genes: FAA4 [YMR246W] or FAA1 [YOR317W]

156. fatty-acid--CoA ligase (hexadecenoate), lipid particle (No1) (r_2203No1)
   0.0095785 prot_P47912 [cytoplasm] + pmet_r_2203 [lipid particle] => diphosphate [lipid particle] + AMP [lipid particle] + palmitoleoyl-CoA(4-) [lipid particle]
   Genes: FAA4 [YMR246W]

157. fatty-acid--CoA ligase (hexadecenoate), lipid particle (reversible) (arm) (arm_r_2203_REV)
   diphosphate + AMP + palmitoleoyl-CoA(4-) => pmet_r_2203_REV  (lipid particle)
   Genes: FAA4 [YMR246W] or FAA1 [YOR317W]

158. fatty-acid--CoA ligase (hexadecenoate), lipid particle (reversible) (No1) (r_2203_REVNo1)
   0.00079271 prot_P47912 [cytoplasm] + pmet_r_2203_REV [lipid particle] => CoA [lipid particle] + ATP [lipid particle] + palmitoleate [lipid particle]
   Genes: FAA4 [YMR246W]

159. fatty-acid--CoA ligase (hexadecenoate), lipid particle (reversible) (No2) (r_2203_REVNo2)
   0.00079271 prot_P30624 [cytoplasm] + pmet_r_2203_REV [lipid particle] => CoA [lipid particle] + ATP [lipid particle] + palmitoleate [lipid particle]
   Genes: FAA1 [YOR317W]

160. fatty-acid--CoA ligase (hexadecenoate), lipid particle (No2) (r_2203No2)
   0.0095785 prot_P30624 [cytoplasm] + pmet_r_2203 [lipid particle] => diphosphate [lipid particle] + AMP [lipid particle] + palmitoleoyl-CoA(4-) [lipid particle]
   Genes: FAA1 [YOR317W]

161. fatty-acid--CoA ligase (octadecanoate), lipid particle (arm) (arm_r_2204)
   CoA + ATP + stearate => pmet_r_2204  (lipid particle)
   Genes: FAA4 [YMR246W] or FAA1 [YOR317W]

162. fatty-acid--CoA ligase (octadecanoate), lipid particle (No1) (r_2204No1)
   0.0095785 prot_P47912 [cytoplasm] + pmet_r_2204 [lipid particle] => diphosphate [lipid particle] + AMP [lipid particle] + stearoyl-CoA [lipid particle]
   Genes: FAA4 [YMR246W]

163. fatty-acid--CoA ligase (octadecanoate), lipid particle (reversible) (arm) (arm_r_2204_REV)
   diphosphate + AMP + stearoyl-CoA => pmet_r_2204_REV  (lipid particle)
   Genes: FAA4 [YMR246W] or FAA1 [YOR317W]

164. fatty-acid--CoA ligase (octadecanoate), lipid particle (reversible) (No1) (r_2204_REVNo1)
   0.00079271 prot_P47912 [cytoplasm] + pmet_r_2204_REV [lipid particle] => CoA [lipid particle] + ATP [lipid particle] + stearate [lipid particle]
   Genes: FAA4 [YMR246W]

165. fatty-acid--CoA ligase (octadecanoate), lipid particle (reversible) (No2) (r_2204_REVNo2)
   0.00079271 prot_P30624 [cytoplasm] + pmet_r_2204_REV [lipid particle] => CoA [lipid particle] + ATP [lipid particle] + stearate [lipid particle]
   Genes: FAA1 [YOR317W]

166. fatty-acid--CoA ligase (octadecanoate), lipid particle (No2) (r_2204No2)
   0.0095785 prot_P30624 [cytoplasm] + pmet_r_2204 [lipid particle] => diphosphate [lipid particle] + AMP [lipid particle] + stearoyl-CoA [lipid particle]
   Genes: FAA1 [YOR317W]

167. fatty-acid--CoA ligase (octadecenoate), lipid particle (arm) (arm_r_2205)
   CoA + ATP + oleate => pmet_r_2205  (lipid particle)
   Genes: FAA4 [YMR246W] or FAA1 [YOR317W]

168. fatty-acid--CoA ligase (octadecenoate), lipid particle (No1) (r_2205No1)
   0.0095785 prot_P47912 [cytoplasm] + pmet_r_2205 [lipid particle] => diphosphate [lipid particle] + AMP [lipid particle] + oleoyl-CoA [lipid particle]
   Genes: FAA4 [YMR246W]

169. fatty-acid--CoA ligase (octadecenoate), lipid particle (reversible) (arm) (arm_r_2205_REV)
   diphosphate + AMP + oleoyl-CoA => pmet_r_2205_REV  (lipid particle)
   Genes: FAA4 [YMR246W] or FAA1 [YOR317W]

170. fatty-acid--CoA ligase (octadecenoate), lipid particle (reversible) (No1) (r_2205_REVNo1)
   0.00079271 prot_P47912 [cytoplasm] + pmet_r_2205_REV [lipid particle] => CoA [lipid particle] + ATP [lipid particle] + oleate [lipid particle]
   Genes: FAA4 [YMR246W]

171. fatty-acid--CoA ligase (octadecenoate), lipid particle (reversible) (No2) (r_2205_REVNo2)
   0.00079271 prot_P30624 [cytoplasm] + pmet_r_2205_REV [lipid particle] => CoA [lipid particle] + ATP [lipid particle] + oleate [lipid particle]
   Genes: FAA1 [YOR317W]

172. fatty-acid--CoA ligase (octadecenoate), lipid particle (No2) (r_2205No2)
   0.0095785 prot_P30624 [cytoplasm] + pmet_r_2205 [lipid particle] => diphosphate [lipid particle] + AMP [lipid particle] + oleoyl-CoA [lipid particle]
   Genes: FAA1 [YOR317W]

173. fatty-acid--CoA ligase (hexadecenoate), peroxisome (No1) (r_2206No1)
   ATP [peroxisome] + CoA [peroxisome] + palmitoleate [peroxisome] + 0.0095785 prot_P39518 [cytoplasm] => AMP [peroxisome] + diphosphate [peroxisome] + palmitoleoyl-CoA(4-) [peroxisome]
   Genes: FAA2 [YER015W]

174. acyl-CoA oxidase (palmitoleoyl-CoA) (No1) (r_2242No1)
   oxygen [peroxisome] + palmitoleoyl-CoA(4-) [peroxisome] + 3.2337e-05 prot_P13711 [cytoplasm] => hydrogen peroxide [peroxisome] + trans-2,cis-9-hexadecadienoyl-CoA [peroxisome]
   Genes: POX1 [YGL205W]

175. fatty-acid--CoA ligase (hexadecenoate), peroxisome (reversible) (No1) (r_2206_REVNo1)
   AMP [peroxisome] + diphosphate [peroxisome] + palmitoleoyl-CoA(4-) [peroxisome] + 0.00079271 prot_P39518 [cytoplasm] => ATP [peroxisome] + CoA [peroxisome] + palmitoleate [peroxisome]
   Genes: FAA2 [YER015W]

176. fatty-acid--CoA ligase (octadecenoate), peroxisome (No1) (r_2208No1)
   ATP [peroxisome] + CoA [peroxisome] + oleate [peroxisome] + 0.0095785 prot_P39518 [cytoplasm] => AMP [peroxisome] + diphosphate [peroxisome] + oleoyl-CoA [peroxisome]
   Genes: FAA2 [YER015W]

177. acyl-CoA oxidase (oleoyl-CoA) (No1) (r_2245No1)
   oleoyl-CoA [peroxisome] + oxygen [peroxisome] + 3.2337e-05 prot_P13711 [cytoplasm] => hydrogen peroxide [peroxisome] + trans-2,cis-9-octadecadienoyl-CoA [peroxisome]
   Genes: POX1 [YGL205W]

178. fatty-acid--CoA ligase (octadecenoate), peroxisome (reversible) (No1) (r_2208_REVNo1)
   AMP [peroxisome] + diphosphate [peroxisome] + oleoyl-CoA [peroxisome] + 0.00079271 prot_P39518 [cytoplasm] => ATP [peroxisome] + CoA [peroxisome] + oleate [peroxisome]
   Genes: FAA2 [YER015W]

179. fatty-acid--CoA ligase (arachidate), cell envelope (No1) (r_2209No1)
   ATP [cell envelope] + CoA [cell envelope] + arachidate [cell envelope] + 0.0095785 prot_P39002 [cytoplasm] => AMP [cell envelope] + diphosphate [cell envelope] + icosanoyl-CoA [cell envelope]
   Genes: FAA3 [YIL009W]

180. fatty-acid--CoA ligase (arachidate), cell envelope (reversible) (No1) (r_2209_REVNo1)
   AMP [cell envelope] + diphosphate [cell envelope] + icosanoyl-CoA [cell envelope] + 0.00079271 prot_P39002 [cytoplasm] => ATP [cell envelope] + CoA [cell envelope] + arachidate [cell envelope]
   Genes: FAA3 [YIL009W]

181. fatty-acid--CoA ligase (behenate), cell envelope (No1) (r_2210No1)
   ATP [cell envelope] + CoA [cell envelope] + behenate [cell envelope] + 0.0095785 prot_P39002 [cytoplasm] => AMP [cell envelope] + diphosphate [cell envelope] + docosanoyl-CoA [cell envelope]
   Genes: FAA3 [YIL009W]

182. fatty-acid--CoA ligase (behenate), cell envelope (reversible) (No1) (r_2210_REVNo1)
   AMP [cell envelope] + diphosphate [cell envelope] + docosanoyl-CoA [cell envelope] + 0.00079271 prot_P39002 [cytoplasm] => ATP [cell envelope] + CoA [cell envelope] + behenate [cell envelope]
   Genes: FAA3 [YIL009W]

183. fatty-acid--CoA ligase (lignoceric acid), cell envelope (No1) (r_2211No1)
   ATP [cell envelope] + CoA [cell envelope] + lignoceric acid [cell envelope] + 0.0095785 prot_P39002 [cytoplasm] => AMP [cell envelope] + diphosphate [cell envelope] + tetracosanoyl-CoA [cell envelope]
   Genes: FAA3 [YIL009W]

184. fatty-acid--CoA ligase (lignoceric acid), cell envelope (reversible) (No1) (r_2211_REVNo1)
   AMP [cell envelope] + diphosphate [cell envelope] + tetracosanoyl-CoA [cell envelope] + 0.00079271 prot_P39002 [cytoplasm] => ATP [cell envelope] + CoA [cell envelope] + lignoceric acid [cell envelope]
   Genes: FAA3 [YIL009W]

185. fatty-acid--CoA ligase (cerotic acid), cell envelope (No1) (r_2212No1)
   ATP [cell envelope] + CoA [cell envelope] + cerotic acid [cell envelope] + 0.0095785 prot_P39002 [cytoplasm] => AMP [cell envelope] + diphosphate [cell envelope] + hexacosanoyl-CoA [cell envelope]
   Genes: FAA3 [YIL009W]

186. fatty-acid--CoA ligase (cerotic acid), cell envelope (reversible) (No1) (r_2212_REVNo1)
   AMP [cell envelope] + diphosphate [cell envelope] + hexacosanoyl-CoA [cell envelope] + 0.00079271 prot_P39002 [cytoplasm] => ATP [cell envelope] + CoA [cell envelope] + cerotic acid [cell envelope]
   Genes: FAA3 [YIL009W]